One subsystem of The Consensus Genome-Scale Metabolic Model of Yeast (hongzhonglu/digital_cell_course), a genome-scale metabolic model of Saccharomyces cerevisiae S288C: 14 reactions and 12 genes.

1. NAD diphosphatase, EC 3.6.1.22
   H2O + NAD -> AMP + 2 H+ + NMN  (peroxisome)
   Genes: NPY1 [YGL067W]

2. NAD synthase, EC 6.3.5.1
   ATP + deamido-NAD(+) + H2O + L-glutamine <-> AMP + diphosphate + H+ + L-glutamate + NAD  (nucleus)
   Genes: QNS1 [YHR074W]
   Evidence: PMID 12771147

3. NADH kinase, EC 2.7.1.23, 2.7.1.86
   ATP + NADH -> ADP + H+ + NADPH  (cytoplasm)
   Genes: YEF1 [YEL041W] or UTR1 [YJR049C]
   Evidence: PMID 15978040

4. NAPRtase, EC 6.3.4.21
   ATP + H+ + nicotinate + PRPP -> ADP + diphosphate + nicotinic acid D-ribonucleotide + phosphate  (mitochondrion)
   Genes: NPT1 [YOR209C]

5. nicotinamidase, EC 3.5.1.19
   H2O + nicotinamide -> ammonium + nicotinate  (cytoplasm)
   Genes: PNC1 [YGL037C]

6. NAPRtase, EC 6.3.4.21
   ATP + H+ + nicotinate + PRPP -> ADP + diphosphate + nicotinic acid D-ribonucleotide + phosphate  (cytoplasm)
   Genes: NPT1 [YOR209C]

7. nicotinate-nucleotide adenylyltransferase, EC 2.7.7.1, 2.7.7.18
   ATP + H+ + nicotinic acid D-ribonucleotide -> deamido-NAD(+) + diphosphate  (cytoplasm)
   Genes: NMA2 [YGR010W] or NMA1 [YLR328W]
   Evidence: PMID 15078171

8. NAD synthase, EC 6.3.5.1
   ATP + deamido-NAD(+) + H2O + L-glutamine -> AMP + diphosphate + H+ + L-glutamate + NAD  (cytoplasm)
   Genes: QNS1 [YHR074W]
   Evidence: PMID 12771147

9. nicotinamide N-methyltransferase, EC 2.1.1.-
   nicotinamide + S-adenosyl-L-methionine -> 1-methylnicotinamide + S-adenosyl-L-homocysteine  (cytoplasm)
   Genes: NNT1 [YLR285W]
   Evidence: PMID 12736687

10. nicotinamide-nucleotide adenylyltransferase, EC 2.7.7.1, 2.7.7.18
   ATP + H+ + NMN -> diphosphate + NAD  (nucleus)
   Genes: NMA2 [YGR010W] or NMA1 [YLR328W]
   Evidence: PMID 15078171

11. nicotinate-nucleotide diphosphorylase (carboxylating), EC 2.4.2.19
   2 H+ + PRPP + quinolinate -> carbon dioxide + diphosphate + nicotinic acid D-ribonucleotide  (cytoplasm)
   Genes: BNA6 [YFR047C]

12. ribosylnicotinamide kinase, EC 2.7.1.173, 2.7.1.22
   ATP + nicotinamide riboside -> ADP + H+ + NMN  (cytoplasm)
   Genes: NRK1 [YNL129W]
   Evidence: PMID 15137942

13. nicotinamide-nucleotide adenylyltransferase, EC 2.7.7.1, 2.7.7.18
   ATP + H+ + NMN -> diphosphate + NAD  (cytoplasm)
   Genes: POF1 [YCL047C] or NMA1 [YLR328W]
   Evidence: PMID 15078171

14. deamino-NAD diphosphatase, EC 3.6.1.22
   H2O + deamido-NAD(+) -> AMP + 2 H+ + nicotinic acid D-ribonucleotide  (peroxisome)
   Genes: NPY1 [YGL067W]
   Note: New rxns from databases curation (PR #304)

Subsystem: Nicotinate and nicotinamide metabolism